Transport, Inner Membrane in an organism or community that the file does not name
Subsystem of B_crossotus (behzadk/ParaGEM), a genome-scale metabolic model of an organism or community that the file does not name. It holds 63 reactions and 16 genes.
The model file names no subsystems; reactions are grouped by the subsystem or pathway that their identifiers have in BiGG, VMH, KEGG or MetaCyc, so a group may be only a fragment of its pathway.

1. 1,2 diacylglycerol transport via flipping (periplasm to cytoplasm, n-C16:1) (12DGR161tipp)
   1,2-Diacyl-sn-glycerol (dihexadec-9-enoyl, n-C16:1) [periplasm] -> 1,2-Diacyl-sn-glycerol (dihexadec-9-enoyl, n-C16:1) [cytosol]

2. (R)-Propane-1,2-diol facilitated transport (periplasm) (12PPDRtpp)
   (R)-Propane-1,2-diol [periplasm] <-> (R)-Propane-1,2-diol [cytosol]

3. 2-Acyl-sn-glycero-3-phosphoethanolamine (n-C12:0) transporter via facilitated diffusion (periplasm) (2AGPE120tipp)
   2-Acyl-sn-glycero-3-phosphoethanolamine (n-C12:0) [periplasm] -> 2-Acyl-sn-glycero-3-phosphoethanolamine (n-C12:0) [cytosol]

4. 2-Acyl-sn-glycero-3-phosphoethanolamine (n-C14:0) transporter via facilitated diffusion (periplasm) (2AGPE140tipp)
   2-Acyl-sn-glycero-3-phosphoethanolamine (n-C14:0) [periplasm] -> 2-Acyl-sn-glycero-3-phosphoethanolamine (n-C14:0) [cytosol]

5. 2-Acyl-sn-glycero-3-phosphoethanolamine (n-C14:1) transporter via facilitated diffusion (periplasm) (2AGPE141tipp)
   2-Acyl-sn-glycero-3-phosphoethanolamine (n-C14:1) [periplasm] -> 2-Acyl-sn-glycero-3-phosphoethanolamine (n-C14:1) [cytosol]

6. 2-Acyl-sn-glycero-3-phosphoethanolamine (n-C18:0) transporter via facilitated diffusion (periplasm) (2AGPE180tipp)
   2-Acyl-sn-glycero-3-phosphoethanolamine (n-C18:0) [periplasm] -> 2-Acyl-sn-glycero-3-phosphoethanolamine (n-C18:0) [cytosol]

7. 2-Acyl-sn-glycero-3-phosphoethanolamine (n-C18:1) transporter via facilitated diffusion (periplasm) (2AGPE181tipp)
   2-Acyl-sn-glycero-3-phosphoethanolamine (n-C18:1) [periplasm] -> 2-Acyl-sn-glycero-3-phosphoethanolamine (n-C18:1) [cytosol]

8. 2-Acyl-sn-glycero-3-phosphoglycerol (n-C12:0) transporter via facilitated diffusion (periplasm) (2AGPG120tipp)
   2-Acyl-sn-glycero-3-phosphoglycerol (n-C12:0) [periplasm] -> 2-Acyl-sn-glycero-3-phosphoglycerol (n-C12:0) [cytosol]

9. 2-Acyl-sn-glycero-3-phosphoglycerol (n-C14:0) transporter via facilitated diffusion (periplasm) (2AGPG140tipp)
   2-Acyl-sn-glycero-3-phosphoglycerol (n-C14:0) [periplasm] -> 2-Acyl-sn-glycero-3-phosphoglycerol (n-C14:0) [cytosol]

10. 2-Acyl-sn-glycero-3-phosphoglycerol (n-C14:1) transporter via facilitated diffusion (periplasm) (2AGPG141tipp)
   2-Acyl-sn-glycero-3-phosphoglycerol (n-C14:1) [periplasm] -> 2-Acyl-sn-glycero-3-phosphoglycerol (n-C14:1) [cytosol]

11. 2-Acyl-sn-glycero-3-phosphoglycerol (n-C16:0) transporter via facilitated diffusion (periplasm) (2AGPG160tipp)
   2-Acyl-sn-glycero-3-phosphoglycerol (n-C16:0) [periplasm] -> 2-Acyl-sn-glycero-3-phosphoglycerol (n-C16:0) [cytosol]

12. 2-Acyl-sn-glycero-3-phosphoglycerol (n-C16:1) transporter via facilitated diffusion (periplasm) (2AGPG161tipp)
   2-Acyl-sn-glycero-3-phosphoglycerol (n-C16:1) [periplasm] -> 2-Acyl-sn-glycero-3-phosphoglycerol (n-C16:1) [cytosol]

13. 2-Acyl-sn-glycero-3-phosphoglycerol (n-C18:0) transporter via facilitated diffusion (periplasm) (2AGPG180tipp)
   2-Acyl-sn-glycero-3-phosphoglycerol (n-C18:0) [periplasm] -> 2-Acyl-sn-glycero-3-phosphoglycerol (n-C18:0) [cytosol]

14. 2-Acyl-sn-glycero-3-phosphoglycerol (n-C18:1) transporter via facilitated diffusion (periplasm) (2AGPG181tipp)
   2-Acyl-sn-glycero-3-phosphoglycerol (n-C18:1) [periplasm] -> 2-Acyl-sn-glycero-3-phosphoglycerol (n-C18:1) [cytosol]

15. 3OXOADPt LPAREN pp RPAREN (3OXOADPt_pp)
   H+ [periplasm] + 3-Oxoadipate [periplasm] <-> H+ [cytosol] + 3-Oxoadipate [cytosol]

16. Adenine transport via proton symport (reversible) (periplasm) (ADEt2rpp)
   Adenine [periplasm] + H+ [periplasm] <-> Adenine [cytosol] + H+ [cytosol]
   Genes: EFF68063_1

17. L-arginine transport via ABC system (periplasm) (ARGabcpp), EC 3.6.3.21
   ATP [cytosol] + H2O [cytosol] + L-Arginine [periplasm] -> ADP [cytosol] + L-Arginine [cytosol] + H+ [cytosol] + Phosphate [cytosol]
   Genes: EFF67468_1 and EFF68620_1

18. Butanol transport via proton symport (periplasm) (BTOHt2rpp)
   H+ [periplasm] + Butanol [periplasm] <-> H+ [cytosol] + Butanol [cytosol]

19. Calcium transport via ABC system (periplasm) (CA2abcpp), EC 3.6.3.8
   ATP [cytosol] + H2O [cytosol] + Calcium [periplasm] -> ADP [cytosol] + Calcium [cytosol] + H+ [cytosol] + Phosphate [cytosol]
   Genes: EFF67842_1

20. CO2 transporter via diffusion (periplasm) (CO2tpp)
   CO2 [periplasm] <-> CO2 [cytosol]
   Genes: none (spontaneous)

21. Copper transport via ABC system (periplasm) (CUabcpp), EC 3.6.3.4
   ATP [cytosol] + H2O [cytosol] + Cu2+ [periplasm] -> ADP [cytosol] + Cu2+ [cytosol] + H+ [cytosol] + Phosphate [cytosol]
   Genes: EFF69720_1 and EFF69721_1 and EFF69722_1

22. D-arabinose transport via proton antiport (periplasm) (DARBt3ipp)
   H+ [periplasm] + D Arabinose [cytosol] -> H+ [cytosol] + D Arabinose [periplasm]
   Genes: EFF69327_1

23. Fatty-acid--CoA ligase (isobutanoate transport via vectoral Co-A coupling) (FACOAL40It2pp)
   ATP [cytosol] + CoA [cytosol] + H+ [periplasm] + Isobutyrate [periplasm] -> AMP [cytosol] + H+ [cytosol] + Diphosphate [cytosol] + Isobutyryl-CoA [cytosol]

24. Iron (II) transport via ABC system (GTP) (periplasm) (FE2Gabcpp)
   GTP [cytosol] + H2O [cytosol] + Fe2+ [periplasm] -> Fe2+ [cytosol] + GDP [cytosol] + H+ [cytosol] + Phosphate [cytosol]
   Genes: EFF67890_1

25. Iron (III) transport via ABC system (GTP) (periplasm) (FE3Gabcpp)
   GTP [cytosol] + H2O [cytosol] + Fe3+ [periplasm] -> Fe3+ [cytosol] + GDP [cytosol] + H+ [cytosol] + Phosphate [cytosol]
   Genes: EFF67890_1

26. D-glucuronate transport via proton symport, reversible (periplasm) (GLCURt2rpp)
   D-Glucuronate [periplasm] + H+ [periplasm] <-> D-Glucuronate [cytosol] + H+ [cytosol]

27. Glycerol-3-phosphate : phosphate antiporter (periplasm) (GLYC3Pt6pp)
   Phosphate [cytosol] + Glycerol 3-phosphate [periplasm] -> Glycerol 3-phosphate [cytosol] + Phosphate [periplasm]

28. Glycerol transport via channel (periplasm) (GLYCtpp)
   Glycerol [cytosol] <-> Glycerol [periplasm]
   Genes: none (spontaneous)

29. H2O transport via diffusion (periplasm) (H2Otpp)
   H2O [periplasm] <-> H2O [cytosol]
   Genes: none (spontaneous)

30. Hydrogen transport diffusion (periplasm) (H2tpp)
   H2 [periplasm] <-> H2 [cytosol]
   Genes: none (spontaneous)

31. KDO(2)-lipid IV A transport via ABC system (periplasm) (K2L4Aabcpp)
   ATP [cytosol] + H2O [cytosol] + KDO(2)-lipid IV(A) [cytosol] -> ADP [cytosol] + H+ [cytosol] + Phosphate [cytosol] + KDO(2)-lipid IV(A) [periplasm]
   Genes: EFF67747_1 or EFF67911_1

32. L-alanyl-L-glutamate transport in via proton symport (periplasm) (LALALGLUtpp)
   L-alanine-L-glutamate [periplasm] + H+ [periplasm] -> L-alanine-L-glutamate [cytosol] + H+ [cytosol]

33. L-lysine transport via ABC system (periplasm) (LYSabcpp), EC 3.6.3.21
   ATP [cytosol] + H2O [cytosol] + L-Lysine [periplasm] -> ADP [cytosol] + H+ [cytosol] + L-Lysine [cytosol] + Phosphate [cytosol]
   Genes: EFF67468_1 and EFF68620_1

34. Methanol reversible transport via diffusion (periplasm) (MEOHtrpp)
   Methanol [periplasm] <-> Methanol [cytosol]
   Genes: none (spontaneous)

35. Phosphatidylethanolamine transport via ABC system (n-C12:0, periplasm) (PE120abcpp)
   ATP [cytosol] + H2O [cytosol] + Phosphatidylethanolamine (didodecanoyl, n-C12:0) [cytosol] -> ADP [cytosol] + H+ [cytosol] + Phosphate [cytosol] + Phosphatidylethanolamine (didodecanoyl, n-C12:0) [periplasm]
   Genes: EFF67747_1 or EFF67911_1 or EFF68734_1

36. Phosphatidylethanolamine transport via ABC system (n-C14:0, periplasm) (PE140abcpp)
   ATP [cytosol] + H2O [cytosol] + Phosphatidylethanolamine (ditetradecanoyl, n-C14:0) [cytosol] -> ADP [cytosol] + H+ [cytosol] + Phosphate [cytosol] + Phosphatidylethanolamine (ditetradecanoyl, n-C14:0) [periplasm]
   Genes: EFF67747_1 or EFF67911_1

37. Phosphatidylethanolamine transport via ABC system (n-C14:1, periplasm) (PE141abcpp)
   ATP [cytosol] + H2O [cytosol] + Phosphatidylethanolamine (ditetradec-7-enoyl, n-C14:1) [cytosol] -> ADP [cytosol] + H+ [cytosol] + Phosphate [cytosol] + Phosphatidylethanolamine (ditetradec-7-enoyl, n-C14:1) [periplasm]
   Genes: EFF67747_1 or EFF67911_1

38. Phosphatidylethanolamine transport via ABC system (n-C16:0, periplasm) (PE160abcpp)
   ATP [cytosol] + H2O [cytosol] + Phosphatidylethanolamine (dihexadecanoyl, n-C16:0) [cytosol] -> ADP [cytosol] + H+ [cytosol] + Phosphate [cytosol] + Phosphatidylethanolamine (dihexadecanoyl, n-C16:0) [periplasm]
   Genes: EFF67747_1 or EFF67911_1 or EFF68734_1

39. Phosphatidylethanolamine transport via ABC system (n-C16:1, periplasm) (PE161abcpp)
   ATP [cytosol] + H2O [cytosol] + Phosphatidylethanolamine (dihexadec-9enoyl, n-C16:1) [cytosol] -> ADP [cytosol] + H+ [cytosol] + Phosphate [cytosol] + Phosphatidylethanolamine (dihexadec-9enoyl, n-C16:1) [periplasm]
   Genes: EFF67747_1 or EFF67911_1 or EFF68734_1

40. Phosphatidylethanolamine transport via ABC system (n-C18:0, periplasm) (PE180abcpp)
   ATP [cytosol] + H2O [cytosol] + Phosphatidylethanolamine (dioctadecanoyl, n-C18:0) [cytosol] -> ADP [cytosol] + H+ [cytosol] + Phosphate [cytosol] + Phosphatidylethanolamine (dioctadecanoyl, n-C18:0) [periplasm]
   Genes: EFF67747_1 or EFF67911_1 or EFF68734_1

41. Phosphatidylethanolamine transport via ABC system (n-C18:1, periplasm) (PE181abcpp)
   ATP [cytosol] + H2O [cytosol] + Phosphatidylethanolamine (dioctadec-11-enoyl, n-C18:1) [cytosol] -> ADP [cytosol] + H+ [cytosol] + Phosphate [cytosol] + Phosphatidylethanolamine (dioctadec-11-enoyl, n-C18:1) [periplasm]
   Genes: EFF67747_1 or EFF67911_1 or EFF68734_1

42. Phosphatidylglycerol transport via ABC system (n-C12:0, periplasm) (PG120abcpp)
   ATP [cytosol] + H2O [cytosol] + Phosphatidylglycerol (didodecanoyl, n-C12:0) [cytosol] -> ADP [cytosol] + H+ [cytosol] + Phosphate [cytosol] + Phosphatidylglycerol (didodecanoyl, n-C12:0) [periplasm]
   Genes: EFF67747_1 or EFF67911_1

43. Phosphatidylglycerol transport via ABC system (n-C14:0, periplasm) (PG140abcpp)
   ATP [cytosol] + H2O [cytosol] + Phosphatidylglycerol (ditetradecanoyl, n-C14:0) [cytosol] -> ADP [cytosol] + H+ [cytosol] + Phosphate [cytosol] + Phosphatidylglycerol (ditetradecanoyl, n-C14:0) [periplasm]
   Genes: EFF67747_1 or EFF67911_1

44. Phosphatidylglycerol transport via ABC system (n-C14:1, periplasm) (PG141abcpp)
   ATP [cytosol] + H2O [cytosol] + Phosphatidylglycerol (ditetradec-7-enoyl, n-C14:1) [cytosol] -> ADP [cytosol] + H+ [cytosol] + Phosphate [cytosol] + Phosphatidylglycerol (ditetradec-7-enoyl, n-C14:1) [periplasm]
   Genes: EFF67747_1 or EFF67911_1

45. Phosphatidylglycerol transport via ABC system (n-C16:0, periplasm) (PG160abcpp)
   ATP [cytosol] + H2O [cytosol] + Phosphatidylglycerol (dihexadecanoyl, n-C16:0) [cytosol] -> ADP [cytosol] + H+ [cytosol] + Phosphate [cytosol] + Phosphatidylglycerol (dihexadecanoyl, n-C16:0) [periplasm]
   Genes: EFF67747_1 or EFF67911_1

46. Phosphatidylglycerol transport via ABC system (n-C16:1, periplasm) (PG161abcpp)
   ATP [cytosol] + H2O [cytosol] + Phosphatidylglycerol (dihexadec-9-enoyl, n-C16:1) [cytosol] -> ADP [cytosol] + H+ [cytosol] + Phosphate [cytosol] + Phosphatidylglycerol (dihexadec-9-enoyl, n-C16:1) [periplasm]
   Genes: EFF67747_1 or EFF67911_1

47. Phosphatidylglycerol transport via ABC system (n-C18:0, periplasm) (PG180abcpp)
   ATP [cytosol] + H2O [cytosol] + Phosphatidylglycerol (dioctadecanoyl, n-C18:0) [cytosol] -> ADP [cytosol] + H+ [cytosol] + Phosphate [cytosol] + Phosphatidylglycerol (dioctadecanoyl, n-C18:0) [periplasm]
   Genes: EFF67747_1 or EFF67911_1

48. Phosphatidylglycerol transport via ABC system (n-C18:1, periplasm) (PG181abcpp)
   ATP [cytosol] + H2O [cytosol] + Phosphatidylglycerol (dioctadec-11-enoyl, n-C18:1) [cytosol] -> ADP [cytosol] + H+ [cytosol] + Phosphate [cytosol] + Phosphatidylglycerol (dioctadec-11-enoyl, n-C18:1) [periplasm]
   Genes: EFF67747_1 or EFF67911_1

49. Phosphatidylglycerophosphate transport via ABC system (n-C12:0, periplasm) (PGP120abcpp)
   ATP [cytosol] + H2O [cytosol] + Phosphatidylglycerophosphate (didodecanoyl, n-C12:0) [cytosol] -> ADP [cytosol] + H+ [cytosol] + Phosphate [cytosol] + Phosphatidylglycerophosphate (didodecanoyl, n-C12:0) [periplasm]
   Genes: EFF67747_1 or EFF67911_1 or EFF68734_1

50. Phosphatidylglycerophosphate transport via ABC system (n-C14:0, periplasm) (PGP140abcpp)
   ATP [cytosol] + H2O [cytosol] + Phosphatidylglycerophosphate (ditetradecanoyl, n-C14:0) [cytosol] -> ADP [cytosol] + H+ [cytosol] + Phosphate [cytosol] + Phosphatidylglycerophosphate (ditetradecanoyl, n-C14:0) [periplasm]
   Genes: EFF67747_1 or EFF67911_1

51. Phosphatidylglycerophosphate transport via ABC system (n-C16:0, periplasm) (PGP160abcpp)
   ATP [cytosol] + H2O [cytosol] + Phosphatidylglycerophosphate (dihexadecanoyl, n-C16:0) [cytosol] -> ADP [cytosol] + H+ [cytosol] + Phosphate [cytosol] + Phosphatidylglycerophosphate (dihexadecanoyl, n-C16:0) [periplasm]
   Genes: EFF67747_1 or EFF67911_1 or EFF68734_1

52. Phosphatidylglycerophosphate transport via ABC system (n-C16:1, periplasm) (PGP161abcpp)
   ATP [cytosol] + H2O [cytosol] + Phosphatidylglycerophosphate (dihexadec-9-enoyl, n-C16:1) [cytosol] -> ADP [cytosol] + H+ [cytosol] + Phosphate [cytosol] + Phosphatidylglycerophosphate (dihexadec-9-enoyl, n-C16:1) [periplasm]
   Genes: EFF67747_1 or EFF67911_1 or EFF68734_1

53. Phosphatidylglycerophosphate transport via ABC system (n-C18:0, periplasm) (PGP180abcpp)
   ATP [cytosol] + H2O [cytosol] + Phosphatidylglycerophosphate (dioctadecanoyl, n-C18:0) [cytosol] -> ADP [cytosol] + H+ [cytosol] + Phosphate [cytosol] + Phosphatidylglycerophosphate (dioctadecanoyl, n-C18:0) [periplasm]
   Genes: EFF67747_1 or EFF67911_1 or EFF68734_1

54. Phosphatidylglycerophosphate transport via ABC system (n-C18:1, periplasm) (PGP181abcpp)
   ATP [cytosol] + H2O [cytosol] + Phosphatidylglycerophosphate (dioctadec-11-enoyl, n-C18:1) [cytosol] -> ADP [cytosol] + H+ [cytosol] + Phosphate [cytosol] + Phosphatidylglycerophosphate (dioctadec-11-enoyl, n-C18:1) [periplasm]
   Genes: EFF67747_1 or EFF67911_1 or EFF68734_1

55. L-phenylalanine reversible transport via proton symport (periplasm) (PHEt2rpp)
   H+ [periplasm] + L-Phenylalanine [periplasm] <-> H+ [cytosol] + L-Phenylalanine [cytosol]

56. Phosphate transport in via three Na+ symporter (periplasm) (PIt7ipp)
   3 Sodium [periplasm] + Phosphate [periplasm] -> 3 Sodium [cytosol] + Phosphate [cytosol]
   Genes: EFF67323_1

57. Na+/Propionate symporter (periplasm) (PPAt4pp)
   Sodium [periplasm] + Propionate (n-C3:0) [periplasm] -> Sodium [cytosol] + Propionate (n-C3:0) [cytosol]
   Genes: EFF67444_1

58. L-proline reversible transport via proton symport (periplasm) (PROt2rpp)
   H+ [periplasm] + L-Proline [periplasm] <-> H+ [cytosol] + L-Proline [cytosol]

59. Na+/Proline-L symporter (periplasm) (PROt4pp)
   Sodium [periplasm] + L-Proline [periplasm] -> Sodium [cytosol] + L-Proline [cytosol]
   Genes: EFF67444_1

60. D-ribose transport via ABC system (periplasm) (RIBabcpp), EC 3.6.3.17
   ATP [cytosol] + H2O [cytosol] + D-Ribose [periplasm] -> ADP [cytosol] + H+ [cytosol] + Phosphate [cytosol] + D-Ribose [cytosol]
   Genes: EFF67639_1

61. L-valine reversible transport via proton symport (periplasm) (VALt2rpp)
   H+ [periplasm] + L-Valine [periplasm] <-> H+ [cytosol] + L-Valine [cytosol]

62. Xanthine transport in via proton symport (periplasm) (XANt2pp)
   H+ [periplasm] + Xanthine [periplasm] -> H+ [cytosol] + Xanthine [cytosol]
   Genes: EFF69762_1

63. Xanthine reversible transport (periplasm) (XANtpp)
   Xanthine [periplasm] <-> Xanthine [cytosol]